AGORA2 Salmonella enterica subsp enterica serovar Enteritidis str 629164 37: Reactions with no subsystem
Organism: Salmonella enterica subsp enterica serovar Enteritidis str 629164 37
31 reactions and 17 genes.

1. ATP synthase (four protons for one ATP), periplasmatic
   ADP [cytosol] + 4 H+ [periplasm] + phosphate [cytosol] => ATP [cytosol] + H2O [cytosol] + 3 H+ [cytosol]

2. cytochrome oxidase bd (ubiquinol-8: 2 protons), periplasmatic
   2 H+ [cytosol] + 0.5 O2 [cytosol] + Ubiquinol-8 [cytosol] => H2O [cytosol] + 2 H+ [periplasm] + Ubiquinone-8 [cytosol]

3. formate dehydrogenase (quinone-8: 2 protons), periplasmatic
   Formate [cytosol] + 3 H+ [cytosol] + Ubiquinone-8 [cytosol] => CO2 [cytosol] + 2 H+ [periplasm] + Ubiquinol-8 [cytosol]

4. frdo, EC 1.18.1.2
   Reduced ferredoxin + NADP+ => Oxidized ferredoxin + H+ + NADPH  (cytosol)
   Genes: SEEE6437_RS40165

5. hydrogenase (ubiquinone-8: 2 protons), periplasmatic
   Hydrogen [cytosol] + 2 H+ [cytosol] + Ubiquinone-8 [cytosol] => 2 H+ [periplasm] + Ubiquinol-8 [cytosol]

6. NADH dehydrogenase (ubiquinone-8 ), EC 1.6.5.3
   H+ + NADH + Ubiquinone-8 => NAD+ + Ubiquinol-8  (cytosol)
   Genes: SEEE6437_RS30585
   MetaNetX MNXR83430

7. NADH dehydrogenase (ubiquinone-8 & 3.5 protons), periplasmatic
   4.5 H+ [cytosol] + NADH [cytosol] + Ubiquinone-8 [cytosol] => 3.5 H+ [periplasm] + NAD+ [cytosol] + Ubiquinol-8 [cytosol]

8. Nitrate reductase (Ubiquinol-8), periplasmatic
   2 H+ [cytosol] + Nitrate [cytosol] + Ubiquinol-8 [cytosol] => H2O [cytosol] + 2 H+ [periplasm] + Nitrite [cytosol] + Ubiquinone-8 [cytosol]

9. nitrite Reductase (NADH), EC 1.7.1.15
   5 H+ + 3 NADH + Nitrite => 2 H2O + 3 NAD+ + Ammonium  (cytosol)
   Genes: 910417.3.447_51.peg
   MetaNetX MNXR83471

10. Nitrite reductase (NADP), EC 1.7.1.4
   5 H+ + 3 NADPH + Nitrite => 2 H2O + 3 NADP+ + Ammonium  (cytosol)
   Genes: 910417.3.447_51.peg
   MetaNetX MNXR83472

11. Cytochrome c nitrite reductase, EC 1.7.2.2
   6 Ferricytochrome c + 2 H2O + Ammonium <=> 6 Ferrocytochrome C + 8 H+ + Nitrite  (cytosol)
   Genes: SEEE6437_RS38785
   MetaNetX MNXR93873

12. Respiratory nitrate reductase, periplasmic (Ubiquinol), periplasmatic
   Nitrate [periplasm] + Ubiquinol-8 [cytosol] => H2O [periplasm] + Nitrite [periplasm] + Ubiquinone-8 [cytosol]

13. Ammonia-forming cytochrome c nitrite reductase, periplasmic (Menaquinol), periplasmatic
   2 H+ [periplasm] + 3 Menaquinol 8 [cytosol] + Nitrite [periplasm] => 2 H2O [periplasm] + 3 Menaquinone 8 [cytosol] + Ammonium [periplasm]

14. Hydrogenase (menaquinone8: 2 protons), periplasmatic
   Hydrogen [cytosol] + 2 H+ [cytosol] + Menaquinone 8 [cytosol] => 2 H+ [periplasm] + Menaquinol 8 [cytosol]

15. Cytochrome oxidase, proton pump (Menaquinol), periplasmatic
   4 H+ [cytosol] + Menaquinol 8 [cytosol] + 0.5 O2 [cytosol] => H2O [cytosol] + 4 H+ [periplasm] + Menaquinone 8 [cytosol]

16. NADH dehydrogenase (menaquinone-8 & 0 protons), EC 1.6.5.3
   H+ + Menaquinone 8 + NADH => Menaquinol 8 + NAD+  (cytosol)
   Genes: SEEE6437_RS30585
   MetaNetX MNXR83428

17. cytochrome oxidase bd (menaquinol-8: 2 protons), periplasmatic
   2 H+ [cytosol] + Menaquinol 8 [cytosol] + 0.5 O2 [cytosol] => H2O [cytosol] + 2 H+ [periplasm] + Menaquinone 8 [cytosol]

18. bio1
   0.0030965 10-Formyltetrahydrofolate + 0.0030965 2-Demethylmenaquinone 8 + 0.0030965 5-Methyltetrahydrofolate + 0.0030965 acyl carrier protein + 0.025011 Peptidoglycan polymer (n subunits) + 0.0030965 Adenosylcobalamin + 0.42793 L-alanine + 0.0030965 S-Adenosyl-L-methionine + 0.2467 L-arginine + 0.20083 L-asparagine + 0.20083 L-aspartate + 40.1102 ATP + 0.0030965 calcium(2+) + 0.0030965 Chloride + 0.010648 cardiolipin (tetraoctadecanoyl, n-C18:0) + 0.010648 cardiolipin (14-methyl-hexadecanoyl, anteiso-C17) + 0.010648 cardiolipin (15-methyl-hexadecanoyl, iso-C17) + 0.0030965 CoA + 0.0030965 Co2+ + 0.025011 core oligosaccharide lipid A + 0.084104 CTP + 0.0030965 Cu2+ + 0.076147 L-cysteine + 0.015348 dATP + 0.016693 dCTP + 0.016693 dGTP + DNA replication + 0.02504 dTDP-L-rhamnose + 0.015348 dTTP + 0.0030965 FAD + 0.0030965 Fe2+ + 0.0030965 Fe3+ + 0.21909 L-glutamine + 0.21909 L-glutamate + 0.50987 Glycine + 0.0030965 Reduced glutathione + 0.13541 GTP + 35.5403 H2O + 0.079264 L-histidine + 0.2418 L-isoleucine + 0.0030965 potassium + 0.02504 KDO(2)-lipid IV(A) with laurate + 0.37539 L-leucine + 0.28544 L-lysine + 0.1278 L-methionine + 0.0030965 magnesium + 0.0030965 Mn2+ + 0.0030965 Menaquinone 8 + 0.0030965 NAD+ + 0.0030965 NADP+ + 0.010648 phosphatidylethanolamine (dioctadecanoyl, n-C18:0) + 0.010648 Phosphatidylethanolamine (14-methyl-hexadecanoyl, anteiso-C17) + 0.010648 Phosphatidylethanolamine (15-methyl-hexadecanoyl, iso-C17) + 0.010648 Phosphatidylglycerol (dioctadecanoyl, n-C18:0) + 0.010648 Phosphatidylglycerol (14-methyl-hexadecanoyl, anteiso-C17) + 0.010648 Phosphatidylglycerol (15-methyl-hexadecanoyl, iso-C17) + 0.15452 L-phenylalanine + 0.0030965 Protoheme + 0.18435 L-proline + Protein biosynthesis + 0.0030965 Putrescine + 0.0030965 Pyridoxal 5-phosphate + 0.0030965 Ubiquinone-8 + 0.0030965 Riboflavin + RNA transcription + 0.17946 L-serine + 0.0030965 Siroheme + 0.0030965 sulfate + 0.0030965 Spermidine + 0.0030965 5,6,7,8-Tetrahydrofolate + 0.0030965 Thiamine diphosphate + 0.21107 L-threonine + 0.047202 L-tryptophan + 0.12068 L-tyrosine + 0.025011 Undecaprenyl diphosphate + 0.090832 UTP + 0.35223 L-valine + 0.0030965 Zinc => 0.025011 Peptidoglycan polymer (n-1 subunits) + 40 ADP + 0.0030965 apoprotein + Produced biomass + 0.0030965 Cobinamide + 0.0030965 5,6-Dimethylbenzimidazole + 40 H+ + 39.9969 phosphate + 0.4846 Diphosphate  (cytosol)

19. Dimethyl sulfoxide reductase (Menaquinol 8), EC 1.8.5.3
   Dimethyl sulfoxide + Menaquinol 8 => Dimethyl sulfide + H2O + Menaquinone 8  (cytosol)
   Genes: (SEEE6437_RS46025 or SEEE6437_RS38635) and (SEEE6437_RS38630 or SEEE6437_RS45915 or SEEE6437_RS46030) and (SEEE6437_RS46020 or SEEE6437_RS45925)
   MetaNetX MNXR26703

20. Dimethyl sulfoxide reductase (Menaquinol), periplasmatic
   Dimethyl sulfoxide [periplasm] + Menaquinol 8 [cytosol] => Dimethyl sulfide [periplasm] + H2O [periplasm] + Menaquinone 8 [cytosol]

21. Nitrate reductase (Menaquinol-8), periplasmatic
   2 H+ [cytosol] + Menaquinol 8 [cytosol] + Nitrate [cytosol] => H2O [cytosol] + 2 H+ [periplasm] + Menaquinone 8 [cytosol] + Nitrite [cytosol]

22. Respiratory nitrate reductase, periplasmic (Menaquinol), periplasmatic
   Menaquinol 8 [cytosol] + Nitrate [periplasm] => H2O [periplasm] + Menaquinone 8 [cytosol] + Nitrite [periplasm]

23. Ammonia-forming cytochrome c nitrite reductase, periplasmic (Ubiquinol), periplasmatic
   2 H+ [periplasm] + Nitrite [periplasm] + 3 Ubiquinol-8 [cytosol] => 2 H2O [periplasm] + Ammonium [periplasm] + 3 Ubiquinone-8 [cytosol]

24. Trimethylamine N-oxide reductase (menaquinol 8), EC 1.6.6.9
   H+ + Menaquinol 8 + Trimethylamine N-oxide => H2O + Menaquinone 8 + trimethylamine  (cytosol)
   Genes: (SEEE6437_RS45925 or SEEE6437_RS46020) and (SEEE6437_RS38635 or SEEE6437_RS46025) and (SEEE6437_RS38630 or SEEE6437_RS46030 or SEEE6437_RS45915)
   MetaNetX MNXR26708

25. Trimethylamine N-oxide reductase menaquinol 8 (extracellular) irreversible, periplasmatic
   H+ [periplasm] + Menaquinol 8 [cytosol] + Trimethylamine N-oxide [periplasm] => H2O [periplasm] + Menaquinone 8 [cytosol] + trimethylamine [periplasm]

26. Trimethylamine N-oxide reductase demethylmenaquinol 8 (extracellular), periplasmatic
   2-Demethylmenaquinol 8 [cytosol] + H+ [periplasm] + Trimethylamine N-oxide [periplasm] <=> 2-Demethylmenaquinone 8 [cytosol] + H2O [periplasm] + trimethylamine [periplasm]

27. Hydrogenase (Demethylmenaquinone-8: 2 protons), EC 1.12.99.6
   2-Demethylmenaquinone 8 + Hydrogen => 2-Demethylmenaquinol 8  (cytosol)
   Genes: (SEEE6437_RS41580 or SEEE6437_RS36505 or SEEE6437_RS44080) and (SEEE6437_RS44075 or SEEE6437_RS36520 or SEEE6437_RS41575)
   MetaNetX MNXR69268

28. Dimethyl sulfoxide reductase (Demethylmenaquinol 8), EC 1.8.5.3
   2-Demethylmenaquinol 8 + Dimethyl sulfoxide => 2-Demethylmenaquinone 8 + Dimethyl sulfide + H2O  (cytosol)
   Genes: (SEEE6437_RS45915 or SEEE6437_RS46030 or SEEE6437_RS38630) and (SEEE6437_RS46025 or SEEE6437_RS38635) and (SEEE6437_RS46020 or SEEE6437_RS45925)
   MetaNetX MNXR26772

29. NADH dehydrogenase (demethylmenaquinone-8 & 0 protons), EC 1.6.5.3
   2-Demethylmenaquinone 8 + H+ + NADH => 2-Demethylmenaquinol 8 + NAD+  (cytosol)
   Genes: SEEE6437_RS30585
   MetaNetX MNXR26765

30. Dimethyl sulfoxide reductase (2-demethylmenaquinone), periplasmatic
   2-Demethylmenaquinol 8 [cytosol] + Dimethyl sulfoxide [periplasm] => 2-Demethylmenaquinone 8 [cytosol] + Dimethyl sulfide [periplasm] + H2O [periplasm]

31. Trimethylamine N-oxide reductase (demethylmenaquinol 8), EC 1.6.6.9
   2-Demethylmenaquinol 8 + H+ + Trimethylamine N-oxide => 2-Demethylmenaquinone 8 + H2O + trimethylamine  (cytosol)
   Genes: (SEEE6437_RS46020 or SEEE6437_RS45925) and (SEEE6437_RS46025 or SEEE6437_RS38635) and (SEEE6437_RS38630 or SEEE6437_RS46030 or SEEE6437_RS45915)
   MetaNetX MNXR26771